EMBL GEMs Rubrobacter aplysinae RV113: Glycerophospholipid metabolism
Organism: Rubrobacter aplysinae RV113
118 reactions and 12 genes.
The model file names no subsystems; reactions are grouped by the subsystem or pathway that their identifiers have in BiGG, VMH, KEGG or MetaCyc, so a group may be only a fragment of its pathway.

1. Acyl-(acyl carrier protein):phosphate acyltransferase (C12:0)
   Dodecanoyl-ACP (n-C12:0ACP) + H+ + Phosphate -> Acyl carrier protein + Dodecanoly-phosphate (n-C12:0)  (cytosol)
   Genes: WP_084709539.1

2. Acyl-phosphate:glycerol-3-phosphate acyltransferase (C12:0)
   Dodecanoly-phosphate (n-C12:0) + Glycerol 3-phosphate -> 1-dodecanoyl-sn-glycerol 3-phosphate + H+ + Phosphate  (cytosol)
   Genes: WP_047864136.1

3. 1-tetradecanoyl-sn-glycerol 3-phosphate O-acyltransferase (n-C12:0), EC 2.3.1.51
   1-dodecanoyl-sn-glycerol 3-phosphate + Dodecanoyl-ACP (n-C12:0ACP) -> Acyl carrier protein + 1,2-didodecanoyl-sn-glycerol 3-phosphate  (cytosol)

4. CDP-diacylglycerol synthetase (n-C12:0), EC 2.7.7.41
   CTP + H+ + 1,2-didodecanoyl-sn-glycerol 3-phosphate -> CDP-1,2-didodecanoylglycerol + Diphosphate  (cytosol)
   Genes: WP_047865815.1 or WP_053057965.1

5. Phosphatidylglycerol synthase (n-C12:0), EC 2.7.8.5
   CDP-1,2-didodecanoylglycerol + Glycerol 3-phosphate -> CMP + H+ + Phosphatidylglycerophosphate (didodecanoyl, n-C12:0)  (cytosol)
   Genes: WP_047865601.1

6. Phosphatidylglycerol phosphate phosphatase (n-C14:0), EC 3.1.3.27
   H2O + Phosphatidylglycerophosphate (didodecanoyl, n-C12:0) -> Phosphatidylglycerol (didodecanoyl, n-C12:0) + Phosphate  (cytosol)

7. Acylphosphatase (C12:0)
   Dodecanoly-phosphate (n-C12:0) + H2O -> Dodecanoate (n-C12:0) + 2 H+ + Phosphate  (cytosol)
   Genes: WP_047865358.1

8. 2-acyl-glycerophospho-ethanolamine acyltransferase (n-C12:0)
   2-Acyl-sn-glycero-3-phosphoethanolamine (n-C12:0) + ATP + Dodecanoate (n-C12:0) -> AMP + Phosphatidylethanolamine (didodecanoyl, n-C12:0) + Diphosphate  (cytosol)

9. Acyl-(acyl carrier protein):phosphate acyltransferase (C14:0)
   H+ + Myristoyl-ACP (n-C14:0ACP) + Phosphate -> Acyl carrier protein + Tetradecanoyl-phosphate (n-C14:0)  (cytosol)
   Genes: WP_084709539.1

10. Acyl-phosphate:glycerol-3-phosphate acyltransferase (C14:0)
   Glycerol 3-phosphate + Tetradecanoyl-phosphate (n-C14:0) -> 1-tetradecanoyl-sn-glycerol 3-phosphate + H+ + Phosphate  (cytosol)
   Genes: WP_047864136.1

11. 1-tetradecanoyl-sn-glycerol 3-phosphate O-acyltransferase (n-C14:0), EC 2.3.1.51
   1-tetradecanoyl-sn-glycerol 3-phosphate + Myristoyl-ACP (n-C14:0ACP) -> Acyl carrier protein + 1,2-ditetradecanoyl-sn-glycerol 3-phosphate  (cytosol)

12. CDP-diacylglycerol synthetase (n-C14:0), EC 2.7.7.41
   CTP + H+ + 1,2-ditetradecanoyl-sn-glycerol 3-phosphate -> CDP-1,2-ditetradecanoylglycerol + Diphosphate  (cytosol)
   Genes: WP_047865815.1 or WP_053057965.1

13. Phosphatidylglycerol synthase (n-C14:0)
   CDP-1,2-ditetradecanoylglycerol + Glycerol 3-phosphate -> CMP + H+ + Phosphatidylglycerophosphate (ditetradecanoyl, n-C14:0)  (cytosol)
   Genes: WP_047865601.1

14. Phosphatidylglycerol phosphate phosphatase (n-C14:0)
   H2O + Phosphatidylglycerophosphate (ditetradecanoyl, n-C14:0) -> Phosphatidylglycerol (ditetradecanoyl, n-C14:0) + Phosphate  (cytosol)

15. Acylphosphatase (C14:0)
   H2O + Tetradecanoyl-phosphate (n-C14:0) -> 2 H+ + Phosphate + Tetradecanoate (n-C14:0)  (cytosol)
   Genes: WP_047865358.1

16. 2-acyl-glycerophospho-ethanolamine acyltransferase (n-C14:0)
   2-Acyl-sn-glycero-3-phosphoethanolamine (n-C14:0) + ATP + Tetradecanoate (n-C14:0) -> AMP + Phosphatidylethanolamine (ditetradecanoyl, n-C14:0) + Diphosphate  (cytosol)

17. Acyl-(acyl carrier protein):phosphate acyltransferase (C14:1)
   H+ + Phosphate + Cis-tetradec-7-enoyl-[acyl-carrier protein] (n-C14:1) -> Acyl carrier protein + Tetradecanoyl-phosphate (n-C14:1)  (cytosol)
   Genes: WP_084709539.1

18. Acyl-phosphate:glycerol-3-phosphate acyltransferase (C14:1)
   Glycerol 3-phosphate + Tetradecanoyl-phosphate (n-C14:1) -> 1-tetradec-7-enoyl-sn-glycerol 3-phosphate + H+ + Phosphate  (cytosol)
   Genes: WP_047864136.1

19. 1-tetradec-7-enoyl-sn-glycerol 3-phosphate O-acyltransferase (n-C14:1), EC 2.3.1.51
   1-tetradec-7-enoyl-sn-glycerol 3-phosphate + Cis-tetradec-7-enoyl-[acyl-carrier protein] (n-C14:1) -> Acyl carrier protein + 1,2-ditetradec-7-enoyl-sn-glycerol 3-phosphate  (cytosol)

20. CDP-diacylglycerol synthetase (n-C14:1), EC 2.7.7.41
   CTP + H+ + 1,2-ditetradec-7-enoyl-sn-glycerol 3-phosphate -> CDP-1,2-ditetradec-7-enoylglycerol + Diphosphate  (cytosol)
   Genes: WP_053057965.1

21. Phosphatidylglycerol synthase (n-C14:1)
   CDP-1,2-ditetradec-7-enoylglycerol + Glycerol 3-phosphate -> CMP + H+ + Phosphatidylglycerophosphate (ditetradec-7-enoyl, n-C14:1)  (cytosol)

22. Phosphatidylglycerol phosphate phosphatase (n-C14:1)
   H2O + Phosphatidylglycerophosphate (ditetradec-7-enoyl, n-C14:1) -> Phosphatidylglycerol (ditetradec-7-enoyl, n-C14:1) + Phosphate  (cytosol)

23. Acylphosphatase (C14:1)
   H2O + Tetradecanoyl-phosphate (n-C14:1) -> 2 H+ + Phosphate + Tetradecenoate (n-C14:1)  (cytosol)
   Genes: WP_047865358.1

24. 2-acyl-glycerophospho-ethanolamine acyltransferase (n-C14:1)
   2-Acyl-sn-glycero-3-phosphoethanolamine (n-C14:1) + ATP + Tetradecenoate (n-C14:1) -> AMP + Phosphatidylethanolamine (ditetradec-7-enoyl, n-C14:1) + Diphosphate  (cytosol)

25. Acyl-(acyl carrier protein):phosphate acyltransferase (C16:0)
   H+ + Palmitoyl-ACP (n-C16:0ACP) + Phosphate -> Acyl carrier protein + Hexadecanoyl-phosphate (n-C16:0)  (cytosol)
   Genes: WP_084709539.1

26. Acyl-phosphate:glycerol-3-phosphate acyltransferase (C16:0)
   Glycerol 3-phosphate + Hexadecanoyl-phosphate (n-C16:0) -> 1-hexadecanoyl-sn-glycerol 3-phosphate + H+ + Phosphate  (cytosol)
   Genes: WP_047864136.1

27. 1-hexadecanoyl-sn-glycerol 3-phosphate O-acyltransferase (n-C16:0), EC 2.3.1.51
   1-hexadecanoyl-sn-glycerol 3-phosphate + Palmitoyl-ACP (n-C16:0ACP) -> Acyl carrier protein + 1,2-dihexadecanoyl-sn-glycerol 3-phosphate  (cytosol)
   Genes: WP_084709707.1

28. CDP-diacylglycerol synthetase (n-C16:0), EC 2.7.7.41
   CTP + H+ + 1,2-dihexadecanoyl-sn-glycerol 3-phosphate -> CDP-1,2-dihexadecanoylglycerol + Diphosphate  (cytosol)
   Genes: WP_047865815.1 or WP_053057965.1

29. Phosphatidylglycerol synthase (n-C16:0), EC 2.7.8.5
   CDP-1,2-dihexadecanoylglycerol + Glycerol 3-phosphate -> CMP + H+ + Phosphatidylglycerophosphate (dihexadecanoyl, n-C16:0)  (cytosol)
   Genes: WP_047865601.1

30. Phosphatidylglycerol phosphate phosphatase (n-C16:0), EC 3.1.3.27
   H2O + Phosphatidylglycerophosphate (dihexadecanoyl, n-C16:0) -> Phosphatidylglycerol (dihexadecanoyl, n-C16:0) + Phosphate  (cytosol)

31. Acylphosphatase (C16:0)
   H2O + Hexadecanoyl-phosphate (n-C16:0) -> 2 H+ + Hexadecanoate (n-C16:0) + Phosphate  (cytosol)
   Genes: WP_047865358.1

32. 2-acyl-glycerophospho-ethanolamine acyltransferase (n-C16:0), EC 2.3.1.40
   2-Acyl-sn-glycero-3-phosphoethanolamine (n-C16:0) + ATP + Hexadecanoate (n-C16:0) -> AMP + Phosphatidylethanolamine (dihexadecanoyl, n-C16:0) + Diphosphate  (cytosol)

33. Acyl-(acyl carrier protein):phosphate acyltransferase (C16:1)
   H+ + Cis-hexadec-9-enoyl-[acyl-carrier protein] (n-C16:1) + Phosphate -> Acyl carrier protein + Hexadecanoyl-phosphate (n-C16:1)  (cytosol)
   Genes: WP_084709539.1

34. Acyl-phosphate:glycerol-3-phosphate acyltransferase (C16:1)
   Glycerol 3-phosphate + Hexadecanoyl-phosphate (n-C16:1) -> 1-hexadec-9-enoyl-sn-glycerol 3-phosphate + H+ + Phosphate  (cytosol)
   Genes: WP_047864136.1

35. 1-hexadec-7-enoyl-sn-glycerol 3-phosphate O-acyltransferase (n-C16:1), EC 2.3.1.51
   1-hexadec-9-enoyl-sn-glycerol 3-phosphate + Cis-hexadec-9-enoyl-[acyl-carrier protein] (n-C16:1) -> Acyl carrier protein + 1,2-dihexadec-9-enoyl-sn-glycerol 3-phosphate  (cytosol)
   Genes: WP_084709707.1

36. CDP-diacylglycerol synthetase (n-C16:1), EC 2.7.7.41
   CTP + H+ + 1,2-dihexadec-9-enoyl-sn-glycerol 3-phosphate -> CDP-1,2-dihexadec-9-enoylglycerol + Diphosphate  (cytosol)
   Genes: WP_047865815.1 or WP_053057965.1

37. Phosphatidylglycerol synthase (n-C16:1), EC 2.7.8.5
   CDP-1,2-dihexadec-9-enoylglycerol + Glycerol 3-phosphate -> CMP + H+ + Phosphatidylglycerophosphate (dihexadec-9-enoyl, n-C16:1)  (cytosol)
   Genes: WP_047865601.1

38. Phosphatidylglycerol phosphate phosphatase (n-C16:1), EC 3.1.3.27
   H2O + Phosphatidylglycerophosphate (dihexadec-9-enoyl, n-C16:1) -> Phosphatidylglycerol (dihexadec-9-enoyl, n-C16:1) + Phosphate  (cytosol)

39. Acylphosphatase (C16:1)
   H2O + Hexadecanoyl-phosphate (n-C16:1) -> 2 H+ + Hexadecenoate (n-C16:1) + Phosphate  (cytosol)
   Genes: WP_047865358.1

40. Acyl-(acyl carrier protein):phosphate acyltransferase (C18:0)
   H+ + Octadecanoyl-ACP (n-C18:0ACP) + Phosphate -> Acyl carrier protein + Octadecanoyl-phosphate (n-C18:0)  (cytosol)
   Genes: WP_084709539.1

41. Acyl-phosphate:glycerol-3-phosphate acyltransferase (C18:0)
   Glycerol 3-phosphate + Octadecanoyl-phosphate (n-C18:0) -> 1-octadecanoyl-sn-glycerol 3-phosphate + H+ + Phosphate  (cytosol)
   Genes: WP_047864136.1

42. 1-octadecanoyl-sn-glycerol 3-phosphate O-acyltransferase (n-C18:0), EC 2.3.1.51
   1-octadecanoyl-sn-glycerol 3-phosphate + Octadecanoyl-ACP (n-C18:0ACP) -> Acyl carrier protein + 1,2-dioctadecanoyl-sn-glycerol 3-phosphate  (cytosol)
   Genes: WP_084709707.1

43. CDP-diacylglycerol synthetase (n-C18:0), EC 2.7.7.41
   CTP + H+ + 1,2-dioctadecanoyl-sn-glycerol 3-phosphate -> CDP-1,2-dioctadecanoylglycerol + Diphosphate  (cytosol)
   Genes: WP_047865815.1 or WP_053057965.1

44. Phosphatidylglycerol synthase (n-C18:0), EC 2.7.8.5
   CDP-1,2-dioctadecanoylglycerol + Glycerol 3-phosphate -> CMP + H+ + Phosphatidylglycerophosphate (dioctadecanoyl, n-C18:0)  (cytosol)
   Genes: WP_047865601.1

45. Phosphatidylglycerol phosphate phosphatase (n-C18:0), EC 3.1.3.27
   H2O + Phosphatidylglycerophosphate (dioctadecanoyl, n-C18:0) -> Phosphatidylglycerol (dioctadecanoyl, n-C18:0) + Phosphate  (cytosol)

46. Phosphatidylserine syntase (n-C18:0), EC 2.7.8.8
   CDP-1,2-dioctadecanoylglycerol + L-Serine -> CMP + H+ + Phosphatidylserine (dioctadecanoyl, n-C18:0)  (cytosol)

47. Phosphatidylserine decarboxylase (n-C18:0), EC 4.1.1.65
   H+ + Phosphatidylserine (dioctadecanoyl, n-C18:0) -> CO2 + Phosphatidylethanolamine (dioctadecanoyl, n-C18:0)  (cytosol)
   Genes: WP_084709753.1

48. Acylphosphatase (C18:0)
   H2O + Octadecanoyl-phosphate (n-C18:0) -> 2 H+ + Octadecanoate (n-C18:0) + Phosphate  (cytosol)
   Genes: WP_047865358.1

49. Acyl-(acyl carrier protein):phosphate acyltransferase (C18:1)
   H+ + Cis-octadec-11-enoyl-[acyl-carrier protein] (n-C18:1) + Phosphate -> Acyl carrier protein + Octadecanoyl-phosphate (n-C18:1)  (cytosol)
   Genes: WP_084709539.1

50. Acyl-phosphate:glycerol-3-phosphate acyltransferase (C18:1)
   Glycerol 3-phosphate + Octadecanoyl-phosphate (n-C18:1) -> 1-octadec-11-enoyl-sn-glycerol 3-phosphate + H+ + Phosphate  (cytosol)
   Genes: WP_047864136.1

51. 1-octadec-7-enoyl-sn-glycerol 3-phosphate O-acyltransferase (n-C18:1), EC 2.3.1.51
   1-octadec-11-enoyl-sn-glycerol 3-phosphate + Cis-octadec-11-enoyl-[acyl-carrier protein] (n-C18:1) -> Acyl carrier protein + 1,2-dioctadec-11-enoyl-sn-glycerol 3-phosphate  (cytosol)
   Genes: WP_084709707.1

52. CDP-diacylglycerol synthetase (n-C18:1), EC 2.7.7.41
   CTP + H+ + 1,2-dioctadec-11-enoyl-sn-glycerol 3-phosphate -> CDP-1,2-dioctadec-11-enoylglycerol + Diphosphate  (cytosol)
   Genes: WP_047865815.1 or WP_053057965.1

53. Phosphatidylglycerol synthase (n-C18:1), EC 2.7.8.5
   CDP-1,2-dioctadec-11-enoylglycerol + Glycerol 3-phosphate -> CMP + H+ + Phosphatidylglycerophosphate (dioctadec-11-enoyl, n-C18:1)  (cytosol)
   Genes: WP_047865601.1

54. Phosphatidylglycerol phosphate phosphatase (n-C18:1), EC 3.1.3.27
   H2O + Phosphatidylglycerophosphate (dioctadec-11-enoyl, n-C18:1) -> Phosphatidylglycerol (dioctadec-11-enoyl, n-C18:1) + Phosphate  (cytosol)

55. Acylphosphatase (C18:1)
   H2O + Octadecanoyl-phosphate (n-C18:1) -> 2 H+ + Octadecenoate (n-C18:1) + Phosphate  (cytosol)
   Genes: WP_047865358.1

56. 2-acyl-glycerophospho-ethanolamine acyltransferase (n-C18:1)
   2-Acyl-sn-glycero-3-phosphoethanolamine (n-C18:1) + ATP + Octadecenoate (n-C18:1) -> AMP + Phosphatidylethanolamine (dioctadec-11-enoyl, n-C18:1) + Diphosphate  (cytosol)

57. Diacylglycerol kinase (n-C12:0)
   1,2-Diacyl-sn-glycerol (didodecanoyl, n-C12:0) + ATP -> ADP + H+ + 1,2-didodecanoyl-sn-glycerol 3-phosphate  (cytosol)
   Genes: WP_047865275.1 or WP_047866643.1

58. Diacylglycerol kinase (n-C14:0)
   1,2-Diacyl-sn-glycerol (ditetradecanoyl, n-C14:0) + ATP -> ADP + H+ + 1,2-ditetradecanoyl-sn-glycerol 3-phosphate  (cytosol)
   Genes: WP_047865275.1 or WP_047866643.1

59. Diacylglycerol kinase (n-C14:1)
   1,2-Diacyl-sn-glycerol (ditetradec-7-enoyl, n-C14:1) + ATP -> ADP + H+ + 1,2-ditetradec-7-enoyl-sn-glycerol 3-phosphate  (cytosol)
   Genes: WP_047865275.1

60. Diacylglycerol kinase (n-C16:0), EC 2.7.1.107
   1,2-Diacyl-sn-glycerol (dihexadecanoyl, n-C16:0) + ATP -> ADP + H+ + 1,2-dihexadecanoyl-sn-glycerol 3-phosphate  (cytosol)
   Genes: WP_047865275.1 or WP_047866643.1

61. Diacylglycerol kinase (n-C16:1)
   1,2-Diacyl-sn-glycerol (dihexadec-9-enoyl, n-C16:1) + ATP -> ADP + H+ + 1,2-dihexadec-9-enoyl-sn-glycerol 3-phosphate  (cytosol)
   Genes: WP_047865275.1 or WP_047866643.1

62. Diacylglycerol kinase (n-C18:0)
   1,2-Diacyl-sn-glycerol (dioctadecanoyl, n-C18:0) + ATP -> ADP + H+ + 1,2-dioctadecanoyl-sn-glycerol 3-phosphate  (cytosol)
   Genes: WP_047865275.1 or WP_047866643.1

63. Diacylglycerol kinase (n-C18:1)
   1,2-Diacyl-sn-glycerol (dioctadec-11-enoyl, n-C18:1) + ATP -> ADP + H+ + 1,2-dioctadec-11-enoyl-sn-glycerol 3-phosphate  (cytosol)
   Genes: WP_047865275.1 or WP_047866643.1

64. Lysophospholipase L2 (2-acylglycerophosphoethanolamine, n-C18:0), EC 3.1.1.5
   2-Acyl-sn-glycero-3-phosphoethanolamine (n-C18:0) + H2O -> Sn-Glycero-3-phosphoethanolamine + H+ + Octadecanoate (n-C18:0)  (cytosol)

65. Glycerophosphodiester phosphodiesterase (Glycerophosphoethanolamine), EC 3.1.4.46
   Sn-Glycero-3-phosphoethanolamine + H2O -> Ethanolamine + Glycerol 3-phosphate + H+  (cytosol)
   Genes: WP_047865105.1

66. Glycerol-3-phosphate acyltransferase (C12:0), EC 2.3.1.15
   Dodecanoyl-ACP (n-C12:0ACP) + Glycerol 3-phosphate -> 1-dodecanoyl-sn-glycerol 3-phosphate + Acyl carrier protein  (cytosol)
   Genes: WP_084709539.1

67. Glycerol-3-phosphate acyltransferase (C14:0), EC 2.3.1.15
   Glycerol 3-phosphate + Myristoyl-ACP (n-C14:0ACP) -> 1-tetradecanoyl-sn-glycerol 3-phosphate + Acyl carrier protein  (cytosol)
   Genes: WP_084709539.1

68. Glycerol-3-phosphate acyltransferase (C16:0), EC 2.3.1.15
   Glycerol 3-phosphate + Palmitoyl-ACP (n-C16:0ACP) -> 1-hexadecanoyl-sn-glycerol 3-phosphate + Acyl carrier protein  (cytosol)
   Genes: WP_084709539.1

69. Glycerol-3-phosphate acyltransferase (C16:1), EC 2.3.1.15
   Glycerol 3-phosphate + Cis-hexadec-9-enoyl-[acyl-carrier protein] (n-C16:1) -> 1-hexadec-9-enoyl-sn-glycerol 3-phosphate + Acyl carrier protein  (cytosol)
   Genes: WP_084709539.1

70. Glycerol-3-phosphate acyltransferase (C18:0), EC 2.3.1.15
   Glycerol 3-phosphate + Octadecanoyl-ACP (n-C18:0ACP) -> 1-octadecanoyl-sn-glycerol 3-phosphate + Acyl carrier protein  (cytosol)
   Genes: WP_084709539.1

71. Glycerol-3-phosphate acyltransferase (C18:1), EC 2.3.1.15
   Glycerol 3-phosphate + Cis-octadec-11-enoyl-[acyl-carrier protein] (n-C18:1) -> 1-octadec-11-enoyl-sn-glycerol 3-phosphate + Acyl carrier protein  (cytosol)
   Genes: WP_084709539.1

72. Phosphatidylglycerol phosphate phosphatase (periplasm, n-C14:0), EC 3.1.3.27
   H2O + Phosphatidylglycerophosphate (didodecanoyl, n-C12:0) -> Phosphatidylglycerol (didodecanoyl, n-C12:0) + Phosphate  (periplasm)

73. Cardiolipin synthase (periplasmic, n-C12:0)
   2 Phosphatidylglycerol (didodecanoyl, n-C12:0) <-> Cardiolipin (tetradodecanoyl, n-C12:0) + Glycerol  (periplasm)
   Genes: WP_047864569.1

74. Cardiolipin hydrolase (periplasm, n-C12:0)
   Cardiolipin (tetradodecanoyl, n-C12:0) + H2O -> H+ + 1,2-didodecanoyl-sn-glycerol 3-phosphate + Phosphatidylglycerol (didodecanoyl, n-C12:0)  (periplasm)

75. Phosphatidate phosphatase (periplasmic, n-C12:0)
   H2O + 1,2-didodecanoyl-sn-glycerol 3-phosphate -> 1,2-Diacyl-sn-glycerol (didodecanoyl, n-C12:0) + Phosphate  (periplasm)

76. Phospholipase A2 (phosphatidate, n-C12:0) (periplasm), EC 3.1.1.4
   H2O + 1,2-didodecanoyl-sn-glycerol 3-phosphate -> 1-dodecanoyl-sn-glycerol 3-phosphate + Dodecanoate (n-C12:0) + H+  (periplasm)

77. Lysophospholipase L1 (2-acylglycerophosphotidate, n-C12:0) (periplasm), EC 3.1.1.5
   1-dodecanoyl-sn-glycerol 3-phosphate + H2O -> Dodecanoate (n-C12:0) + Glycerol 3-phosphate + H+  (periplasm)

78. Cardiolipin synthase (periplasmic, n-C14:0)
   2 Phosphatidylglycerol (ditetradecanoyl, n-C14:0) <-> Cardiolipin (tetratetradecanoyl, n-C14:0) + Glycerol  (periplasm)
   Genes: WP_047864569.1

79. Cardiolipin hydrolase (periplasm, n-C14:0)
   Cardiolipin (tetratetradecanoyl, n-C14:0) + H2O -> H+ + 1,2-ditetradecanoyl-sn-glycerol 3-phosphate + Phosphatidylglycerol (ditetradecanoyl, n-C14:0)  (periplasm)

80. Phosphatidate phosphatase (periplasmic, n-C14:0)
   H2O + 1,2-ditetradecanoyl-sn-glycerol 3-phosphate -> 1,2-Diacyl-sn-glycerol (ditetradecanoyl, n-C14:0) + Phosphate  (periplasm)

81. Phospholipase A2 (phosphatidate, n-C14:0) (periplasm), EC 3.1.1.4
   H2O + 1,2-ditetradecanoyl-sn-glycerol 3-phosphate -> 1-tetradecanoyl-sn-glycerol 3-phosphate + H+ + Tetradecanoate (n-C14:0)  (periplasm)

82. Lysophospholipase L1 (2-acylglycerophosphotidate, n-C14:0) (periplasm), EC 3.1.1.5
   1-tetradecanoyl-sn-glycerol 3-phosphate + H2O -> Glycerol 3-phosphate + H+ + Tetradecanoate (n-C14:0)  (periplasm)

83. Cardiolipin synthase (periplasmic, n-C14:1)
   2 Phosphatidylglycerol (ditetradec-7-enoyl, n-C14:1) <-> Cardiolipin (tetratetradec-7-enoyl, n-C14:1) + Glycerol  (periplasm)
   Genes: WP_047864569.1

84. Cardiolipin hydrolase (periplasm, n-C14:1)
   Cardiolipin (tetratetradec-7-enoyl, n-C14:1) + H2O -> H+ + 1,2-ditetradec-7-enoyl-sn-glycerol 3-phosphate + Phosphatidylglycerol (ditetradec-7-enoyl, n-C14:1)  (periplasm)

85. Phosphatidate phosphatase (periplasmic, n-C14:1)
   H2O + 1,2-ditetradec-7-enoyl-sn-glycerol 3-phosphate -> 1,2-Diacyl-sn-glycerol (ditetradec-7-enoyl, n-C14:1) + Phosphate  (periplasm)

86. Phospholipase A2 (phosphatidate, n-C14:1) (periplasm), EC 3.1.1.4
   H2O + 1,2-ditetradec-7-enoyl-sn-glycerol 3-phosphate -> 1-tetradec-7-enoyl-sn-glycerol 3-phosphate + H+ + Tetradecenoate (n-C14:1)  (periplasm)

87. Lysophospholipase L1 (2-acylglycerophosphotidate, n-C14:1) (periplasm), EC 3.1.1.5
   1-tetradec-7-enoyl-sn-glycerol 3-phosphate + H2O -> Glycerol 3-phosphate + H+ + Tetradecenoate (n-C14:1)  (periplasm)

88. Cardiolipin synthase (periplasmic, n-C16:0)
   2 Phosphatidylglycerol (dihexadecanoyl, n-C16:0) <-> Cardiolipin (tetrahexadecanoyl, n-C16:0) + Glycerol  (periplasm)
   Genes: WP_047864569.1

89. Cardiolipin hydrolase (periplasm, n-C16:0)
   Cardiolipin (tetrahexadecanoyl, n-C16:0) + H2O -> H+ + 1,2-dihexadecanoyl-sn-glycerol 3-phosphate + Phosphatidylglycerol (dihexadecanoyl, n-C16:0)  (periplasm)

90. Phosphatidate phosphatase (periplasmic, n-C16:0), EC 3.1.3.4
   H2O + 1,2-dihexadecanoyl-sn-glycerol 3-phosphate -> 1,2-Diacyl-sn-glycerol (dihexadecanoyl, n-C16:0) + Phosphate  (periplasm)

91. Phospholipase A2 (phosphatidate, n-C16:0) (periplasm), EC 3.1.1.4
   H2O + 1,2-dihexadecanoyl-sn-glycerol 3-phosphate -> 1-hexadecanoyl-sn-glycerol 3-phosphate + H+ + Hexadecanoate (n-C16:0)  (periplasm)

92. Lysophospholipase L1 (2-acylglycerophosphotidate, n-C16:0) (periplasm), EC 3.1.1.5
   1-hexadecanoyl-sn-glycerol 3-phosphate + H2O -> Glycerol 3-phosphate + H+ + Hexadecanoate (n-C16:0)  (periplasm)

93. Cardiolipin synthase (periplasmic, n-C16:1)
   2 Phosphatidylglycerol (dihexadec-9-enoyl, n-C16:1) <-> Cardiolipin (tetrahexadec-9-enoyl, n-C16:1) + Glycerol  (periplasm)
   Genes: WP_047864569.1

94. Cardiolipin hydrolase (periplasm, n-C16:1)
   Cardiolipin (tetrahexadec-9-enoyl, n-C16:1) + H2O -> H+ + 1,2-dihexadec-9-enoyl-sn-glycerol 3-phosphate + Phosphatidylglycerol (dihexadec-9-enoyl, n-C16:1)  (periplasm)

95. Phosphatidate phosphatase (periplasmic, n-C16:1)
   H2O + 1,2-dihexadec-9-enoyl-sn-glycerol 3-phosphate -> 1,2-Diacyl-sn-glycerol (dihexadec-9-enoyl, n-C16:1) + Phosphate  (periplasm)

96. Phospholipase A2 (phosphatidate, n-C16:1) (periplasm)
   H2O + 1,2-dihexadec-9-enoyl-sn-glycerol 3-phosphate -> 1-hexadec-9-enoyl-sn-glycerol 3-phosphate + H+ + Hexadecenoate (n-C16:1)  (periplasm)

97. Lysophospholipase L1 (2-acylglycerophosphotidate, n-C16:1) (periplasm)
   1-hexadec-9-enoyl-sn-glycerol 3-phosphate + H2O -> Glycerol 3-phosphate + H+ + Hexadecenoate (n-C16:1)  (periplasm)

98. Cardiolipin synthase (periplasmic, n-C18:0)
   2 Phosphatidylglycerol (dioctadecanoyl, n-C18:0) <-> Cardiolipin (tetraoctadecanoyl, n-C18:0) + Glycerol  (periplasm)
   Genes: WP_047864569.1

99. Cardiolipin hydrolase (periplasm, n-C18:0)
   Cardiolipin (tetraoctadecanoyl, n-C18:0) + H2O -> H+ + 1,2-dioctadecanoyl-sn-glycerol 3-phosphate + Phosphatidylglycerol (dioctadecanoyl, n-C18:0)  (periplasm)

100. Phosphatidate phosphatase (periplasmic, n-C18:0)
   H2O + 1,2-dioctadecanoyl-sn-glycerol 3-phosphate -> 1,2-Diacyl-sn-glycerol (dioctadecanoyl, n-C18:0) + Phosphate  (periplasm)

101. Phospholipase A2 (phosphatidate, n-C18:0) (periplasm), EC 3.1.1.4
   H2O + 1,2-dioctadecanoyl-sn-glycerol 3-phosphate -> 1-octadecanoyl-sn-glycerol 3-phosphate + H+ + Octadecanoate (n-C18:0)  (periplasm)

102. Lysophospholipase L1 (2-acylglycerophosphotidate, n-C18:0) (periplasm), EC 3.1.1.5
   1-octadecanoyl-sn-glycerol 3-phosphate + H2O -> Glycerol 3-phosphate + H+ + Octadecanoate (n-C18:0)  (periplasm)

103. Cardiolipin synthase (periplasmic, n-C18:1)
   2 Phosphatidylglycerol (dioctadec-11-enoyl, n-C18:1) <-> Cardiolipin (tetraoctadec-11-enoyl, n-C18:1) + Glycerol  (periplasm)
   Genes: WP_047864569.1

104. Cardiolipin hydrolase (periplasm, n-C18:1)
   Cardiolipin (tetraoctadec-11-enoyl, n-C18:1) + H2O -> H+ + 1,2-dioctadec-11-enoyl-sn-glycerol 3-phosphate + Phosphatidylglycerol (dioctadec-11-enoyl, n-C18:1)  (periplasm)

105. Phosphatidate phosphatase (periplasmic, n-C18:1)
   H2O + 1,2-dioctadec-11-enoyl-sn-glycerol 3-phosphate -> 1,2-Diacyl-sn-glycerol (dioctadec-11-enoyl, n-C18:1) + Phosphate  (periplasm)

106. Phospholipase A2 (phosphatidate, n-C18:1) (periplasm)
   H2O + 1,2-dioctadec-11-enoyl-sn-glycerol 3-phosphate -> 1-octadec-11-enoyl-sn-glycerol 3-phosphate + H+ + Octadecenoate (n-C18:1)  (periplasm)

107. Lysophospholipase L1 (2-acylglycerophosphotidate, n-C18:1) (periplasm)
   1-octadec-11-enoyl-sn-glycerol 3-phosphate + H2O -> Glycerol 3-phosphate + H+ + Octadecenoate (n-C18:1)  (periplasm)

108. Phosphatidylglycerol phosphate phosphatase (periplasm, n-C14:0)
   H2O + Phosphatidylglycerophosphate (ditetradecanoyl, n-C14:0) -> Phosphatidylglycerol (ditetradecanoyl, n-C14:0) + Phosphate  (periplasm)

109. Phosphatidylglycerol phosphate phosphatase (periplasm, n-C16:0), EC 3.1.3.27
   H2O + Phosphatidylglycerophosphate (dihexadecanoyl, n-C16:0) -> Phosphatidylglycerol (dihexadecanoyl, n-C16:0) + Phosphate  (periplasm)

110. Phosphatidylglycerol phosphate phosphatase (periplasm, n-C16:1), EC 3.1.3.27
   H2O + Phosphatidylglycerophosphate (dihexadec-9-enoyl, n-C16:1) -> Phosphatidylglycerol (dihexadec-9-enoyl, n-C16:1) + Phosphate  (periplasm)

111. Phosphatidylglycerol phosphate phosphatase (periplasm, n-C18:0), EC 3.1.3.27
   H2O + Phosphatidylglycerophosphate (dioctadecanoyl, n-C18:0) -> Phosphatidylglycerol (dioctadecanoyl, n-C18:0) + Phosphate  (periplasm)

112. Phosphatidylglycerol phosphate phosphatase (periplasm, n-C18:1), EC 3.1.3.27
   H2O + Phosphatidylglycerophosphate (dioctadec-11-enoyl, n-C18:1) -> Phosphatidylglycerol (dioctadec-11-enoyl, n-C18:1) + Phosphate  (periplasm)

113. Phospholipase A1 (phosphatidylethanolamine, n-C12:0) (periplasm)
   H2O + Phosphatidylethanolamine (didodecanoyl, n-C12:0) -> 2-Acyl-sn-glycero-3-phosphoethanolamine (n-C12:0) + Dodecanoate (n-C12:0) + H+  (periplasm)

114. Phospholipase A1 (phosphatidylethanolamine, n-C14:0) (periplasm)
   H2O + Phosphatidylethanolamine (ditetradecanoyl, n-C14:0) -> 2-Acyl-sn-glycero-3-phosphoethanolamine (n-C14:0) + H+ + Tetradecanoate (n-C14:0)  (periplasm)

115. Phospholipase A1 (phosphatidylethanolamine, n-C14:1) (periplasm)
   H2O + Phosphatidylethanolamine (ditetradec-7-enoyl, n-C14:1) -> 2-Acyl-sn-glycero-3-phosphoethanolamine (n-C14:1) + H+ + Tetradecenoate (n-C14:1)  (periplasm)

116. Phospholipase A1 (phosphatidylethanolamine, n-C16:0) (periplasm), EC 3.1.1.32
   H2O + Phosphatidylethanolamine (dihexadecanoyl, n-C16:0) -> 2-Acyl-sn-glycero-3-phosphoethanolamine (n-C16:0) + H+ + Hexadecanoate (n-C16:0)  (periplasm)

117. Phospholipase A1 (phosphatidylethanolamine, n-C18:0) (periplasm), EC 3.1.1.32
   H2O + Phosphatidylethanolamine (dioctadecanoyl, n-C18:0) -> 2-Acyl-sn-glycero-3-phosphoethanolamine (n-C18:0) + H+ + Octadecanoate (n-C18:0)  (periplasm)

118. Phospholipase A1 (phosphatidylethanolamine, n-C18:1) (periplasm)
   H2O + Phosphatidylethanolamine (dioctadec-11-enoyl, n-C18:1) -> 2-Acyl-sn-glycero-3-phosphoethanolamine (n-C18:1) + H+ + Octadecenoate (n-C18:1)  (periplasm)